Biosynthesis of siderophore group nonribosomal peptides in Prochlorococcus marinus (strain NATL2A)
Subsystem of Path2Models BMID000000140928, a genome-scale metabolic model of Prochlorococcus marinus (strain NATL2A). It holds 1 reaction and 1 gene.
The model assigns no subsystems; reactions are grouped by the KEGG pathway of their KEGG reaction, so a group may be only a fragment of its pathway. Arrows are two-way because the pipeline did not curate directions.

- chorismate(2-) ⇌ isochorismate(2-) in the intracellular. chorismate hydroxymutase (EC 5.4.4.2, 5.4.99.6), encoded by PMN2A_1545.